C_reinhardtii_iCre1355_auto (ankueken/network_reduction_by_balanced_complexes): Reactions with no subsystem (part 2 of 2)
Organism: an organism or community that the file does not name
432 reactions.

135. ATDCD
   ATP C10H12N5O13P3 + DCDP C9H12N3O10P2 => ADP C10H12N5O10P2 + DCTP C9H12N3O13P3  (cytosol)

136. TDSR
   H+ + NADPH + Oxidized thioredoxin => NADP+ + Reduced thioredoxin  (cytosol)

137. DAOTO
   ADP C10H12N5O10P2 + Reduced thioredoxin => DADP C10H12N5O9P2 + H2O + Oxidized thioredoxin  (cytosol)

138. NDPK
   ATP C10H12N5O13P3 + DADP C10H12N5O9P2 => ADP C10H12N5O10P2 + DATP C10H12N5O12P3  (cytosol)

139. DGOTO
   GDP C10H12N5O11P2 + Reduced thioredoxin => DGDP C10H12N5O10P2 + H2O + Oxidized thioredoxin  (cytosol)

140. ATDGD
   ATP C10H12N5O13P3 + DGDP C10H12N5O10P2 => ADP C10H12N5O10P2 + DGTP C10H12N5O13P3  (cytosol)

141. DGTD
   DGTP C10H12N5O13P3 + H2O => DGMP C10H12N5O7P + H+ + Diphosphate  (cytosol)

142. DMPH_f
   DGMP C10H12N5O7P + H2O => Deoxyguanosine + Phosphate  (cytosol)

143. DGSNPT
   ATP C10H12N5O13P3 + Deoxyguanosine => ADP C10H12N5O10P2 + DGMP C10H12N5O7P + H+  (cytosol)

144. ATDGM
   ATP C10H12N5O13P3 + DGMP C10H12N5O7P => ADP C10H12N5O10P2 + DGDP C10H12N5O10P2  (cytosol)

145. DMPH_b
   Deoxyguanosine + Phosphate => DGMP C10H12N5O7P + H2O  (cytosol)

146. DUDT
   Reduced thioredoxin + UDP C9H11N2O12P2 => DUDP C9H11N2O11P2 + H2O + Oxidized thioredoxin  (cytosol)

147. ATDUD
   ATP C10H12N5O13P3 + DUDP C9H11N2O11P2 => ADP C10H12N5O10P2 + DUTP C9H11N2O14P3  (cytosol)

148. DUTNH
   DUTP C9H11N2O14P3 + H2O => DUMP C9H11N2O8P + H+ + Diphosphate  (cytosol)

149. MDUMT_f
   DUMP C9H11N2O8P + 5,10-Methylenetetrahydrofolate => 7,8-Dihydrofolate + DTMP C10H13N2O8P  (cytosol)

150. DHFRi
   7,8-Dihydrofolate + H+ + NADPH => NADP+ + 5,6,7,8-Tetrahydrofolate  (cytosol)

151. MDUMT_b
   7,8-Dihydrofolate + DTMP C10H13N2O8P => DUMP C9H11N2O8P + 5,10-Methylenetetrahydrofolate  (cytosol)

152. DTMPK
   ATP C10H12N5O13P3 + DUMP C9H11N2O8P => ADP C10H12N5O10P2 + DUDP C9H11N2O11P2  (cytosol)

153. MTHFOR_nadp_f
   H+ + 5,10-Methylenetetrahydrofolate + NADP+ => 5,10-Methenyltetrahydrofolate + NADPH  (cytosol)

154. MTHFOR_nadp_b
   5,10-Methenyltetrahydrofolate + NADPH => H+ + 5,10-Methylenetetrahydrofolate + NADP+  (cytosol)

155. ATDTM
   ATP C10H12N5O13P3 + DTMP C10H13N2O8P => ADP C10H12N5O10P2 + DTDP C10H13N2O11P2  (cytosol)

156. ATDTD
   ATP C10H12N5O13P3 + DTDP C10H13N2O11P2 => ADP C10H12N5O10P2 + DTTP C10H13N2O14P3  (cytosol)

157. DTNH
   DTTP C10H13N2O14P3 + H2O => DTDP C10H13N2O11P2 + H+ + Phosphate  (cytosol)

158. TPH
   DTMP C10H13N2O8P + H2O => Phosphate + Thymidine C10H14N2O5  (cytosol)

159. GLYTL
   ATP C10H12N5O13P3 + Glycine + TRNA(Gly) => AMP C10H12N5O7P + Glycyl-tRNA(Gly) + H+ + Diphosphate  (cytosol)

160. GLYTAH
   Glycyl-tRNA(Gly) + H2O => Glycine + TRNA(Gly)  (cytosol)

161. HISTL
   ATP C10H12N5O13P3 + L-Histidine + TRNA(His) => AMP C10H12N5O7P + H+ + L-Histidyl-tRNA(His) + Diphosphate  (cytosol)

162. HISTAH
   H2O + L-Histidyl-tRNA(His) => L-Histidine + TRNA(His)  (cytosol)

163. HAL
   Beta-Alanine + ATP C10H12N5O13P3 + L-Histidine => ADP C10H12N5O10P2 + L-Carnosine + H+ + Phosphate  (cytosol)

164. LEUTL
   ATP C10H12N5O13P3 + L-Leucine + TRNA(Leu) => AMP C10H12N5O7P + H+ + L-Leucyl-tRNA(Leu) + Diphosphate  (cytosol)

165. LEUTAH
   H2O + L-Leucyl-tRNA(Leu) => L-Leucine + TRNA(Leu)  (cytosol)

166. LYSTL
   ATP C10H12N5O13P3 + L-Lysine + TRNA(Lys) => AMP C10H12N5O7P + H+ + L-Lysine-tRNA (Lys) + Diphosphate  (cytosol)

167. LYSTAH
   H2O + L-Lysine-tRNA (Lys) => L-Lysine + TRNA(Lys)  (cytosol)

168. PROTL
   ATP C10H12N5O13P3 + L-Proline + TRNA(Pro) => AMP C10H12N5O7P + H+ + Diphosphate + L-Prolyl-tRNA(Pro)  (cytosol)

169. PROTAH
   H2O + L-Prolyl-tRNA(Pro) => L-Proline + TRNA(Pro)  (cytosol)

170. THRTL
   ATP C10H12N5O13P3 + L-Threonine + TRNA(Thr) => AMP C10H12N5O7P + H+ + Diphosphate + L-Threonyl-tRNA(Thr)  (cytosol)

171. THRTAH
   H2O + L-Threonyl-tRNA(Thr) => L-Threonine + TRNA(Thr)  (cytosol)

172. TRPTL
   ATP C10H12N5O13P3 + TRNA(Trp) + L-Tryptophan => AMP C10H12N5O7P + H+ + Diphosphate + L-Tryptophanyl-tRNA(Trp)  (cytosol)

173. TRPTAH
   H2O + L-Tryptophanyl-tRNA(Trp) => TRNA(Trp) + L-Tryptophan  (cytosol)

174. VALTL
   ATP C10H12N5O13P3 + TRNA(Val) + L-Valine => AMP C10H12N5O7P + H+ + Diphosphate + L-Valyl-tRNA(Val)  (cytosol)

175. VALTAH
   H2O + L-Valyl-tRNA(Val) => TRNA(Val) + L-Valine  (cytosol)

176. IMDHT_3c2hmp_b
   3-Carboxy-2-hydroxy-4-methylpentanoate => 2-Isopropylmaleate + H2O  (cytosol)

177. IMDHT_b
   2-Isopropylmaleate + H2O => 3-Carboxy-3-hydroxy-4-methylpentanoate  (cytosol)

178. BCACT_b
   Acetyl-CoA + Butyrate (n-C4:0) => Acetate + Butanoyl-CoA  (cytosol)

179. BCOR_f
   Butanoyl-CoA + NAD+ => Crotonoyl-CoA + H+ + NADH  (cytosol)

180. BCOR_b
   Crotonoyl-CoA + H+ + NADH => Butanoyl-CoA + NAD+  (cytosol)

181. HBCHL_b
   Crotonoyl-CoA + H2O => (S)-3-Hydroxybutanoyl-CoA  (cytosol)

182. HBCHL_f
   (S)-3-Hydroxybutanoyl-CoA => Crotonoyl-CoA + H2O  (cytosol)

183. HBCO
   (S)-3-Hydroxybutanoyl-CoA + NAD+ => Acetoacetyl-CoA + H+ + NADH  (cytosol)

184. ORDC
   H+ + Ornithine => CO2 + Putrescine  (cytosol)

185. G5DH
   L-Glutamate 5-phosphate + H+ + NADPH => L-Glutamate 5-semialdehyde + NADP+ + Phosphate  (cytosol)

186. GSC_f
   L-Glutamate 5-semialdehyde => 1-Pyrroline-5-carboxylate + H+ + H2O  (cytosol)

187. GSC_b
   1-Pyrroline-5-carboxylate + H+ + H2O => L-Glutamate 5-semialdehyde  (cytosol)

188. GAL1PP
   Alpha-D-Galactose 1-phosphate + H2O => D-Galactose + Phosphate  (cytosol)

189. GALTLOR
   2 Ferricytochrome c C42H52FeN8O6S2 + galtl => L-Ascorbate + 2 Ferrocytochrome c C42H53FeN8O6S2 + 3 H+  (mitochondrion)

190. ASCBOR4_f
   2 L-Ascorbate + H+ + NAD+ => 2 mdhascb + NADH  (mitochondrion)

191. MDHASCBL_f
   2 mdhascb => L-Ascorbate + Dehydroascorbate + 2 H+  (mitochondrion)

192. ASCBOR2
   L-Ascorbate + 2 Ferricytochrome c C42H52FeN8O6S2 => Dehydroascorbate + 2 Ferrocytochrome c C42H53FeN8O6S2 + 2 H+  (mitochondrion)

193. MDHASCBL_b
   L-Ascorbate + Dehydroascorbate + 2 H+ => 2 mdhascb  (mitochondrion)

194. ASCBOR4_b
   2 mdhascb + NADH => 2 L-Ascorbate + H+ + NAD+  (mitochondrion)

195. ASCBOR3
   L-Ascorbate + Hydrogen peroxide => Dehydroascorbate + 2 H2O  (mitochondrion)

196. ATPM_NGAM
   ATP C10H12N5O13P3 + H2O => ADP C10H12N5O10P2 + H+ + Phosphate  (cytosol)

197. GGPS
   Farnesyl diphosphate + Isopentenyl diphosphate => Geranylgeranyl diphosphate C20H33O7P2 + H+ + Diphosphate  (chloroplast)

198. SPPS1
   Geranylgeranyl diphosphate C20H33O7P2 + 5 Isopentenyl diphosphate => 5 Diphosphate + spp  (chloroplast)

199. HST
   H+ + Homogentisate C8H7O4 + spp => CO2 + msbq + Diphosphate  (chloroplast)

200. MSBQMT
   S-Adenosyl-L-methionine + msbq => S-Adenosyl-L-homocysteine + H+ + pqa  (chloroplast)

201. IDI
   Isopentenyl diphosphate => Dimethylallyl diphosphate  (cytosol)

202. GPPS
   Dimethylallyl diphosphate + Isopentenyl diphosphate => Geranyl diphosphate + Diphosphate  (cytosol)

203. FPPS
   Geranyl diphosphate + Isopentenyl diphosphate => Farnesyl diphosphate + Diphosphate  (cytosol)

204. HBCOm
   (S)-3-Hydroxybutanoyl-CoA + NAD+ => Acetoacetyl-CoA + H+ + NADH  (mitochondrion)

205. MDHCm
   L-Malate + NAD+ => CO2 + NADH + Pyruvate  (mitochondrion)

206. PPATDm
   H+ + 2 Pyruvate => alac_S + CO2  (mitochondrion)

207. DMORm
   alac_S + H+ + NADPH => (R)-2,3-Dihydroxy-3-methylbutanoate + NADP+  (mitochondrion)

208. DMHL
   (R)-2,3-Dihydroxy-3-methylbutanoate => 3-Methyl-2-oxobutanoate + H2O  (mitochondrion)

209. BCTA_val_m_f
   3-Methyl-2-oxobutanoate + L-Glutamate => 2-Oxoglutarate + L-Valine  (mitochondrion)

210. BAOAT_f
   2-Oxoglutarate + Beta-Alanine => L-Glutamate + Malonate semialdehyde  (mitochondrion)

211. TYRTAm_f
   3-(4-Hydroxyphenyl)pyruvate + L-Glutamate => 2-Oxoglutarate + L-Tyrosine  (mitochondrion)

212. ASPATm_f
   2-Oxoglutarate + L-Aspartate => L-Glutamate + Oxaloacetate  (mitochondrion)

213. LGGSOR_b
   L-Glutamate + 2 H+ + NADH => L-Glutamate 5-semialdehyde + H2O + NAD+  (mitochondrion)

214. LGGSOR_f
   L-Glutamate 5-semialdehyde + H2O + NAD+ => L-Glutamate + 2 H+ + NADH  (mitochondrion)

215. BAOAT_b
   L-Glutamate + Malonate semialdehyde => 2-Oxoglutarate + Beta-Alanine  (mitochondrion)

216. ABAT_f
   4-Aminobutanoate + 2-Oxoglutarate => L-Glutamate + Succinic semialdehyde  (mitochondrion)

217. ASPATm_b
   L-Glutamate + Oxaloacetate => 2-Oxoglutarate + L-Aspartate  (mitochondrion)

218. AKGDHmi
   2-Oxoglutarate + H+ + Lipoamide C8H15NOS2 => CO2 + S Succinyldihydrolipoamide C12H20NO4S2  (mitochondrion)

219. BCTA_val_m_b
   2-Oxoglutarate + L-Valine => 3-Methyl-2-oxobutanoate + L-Glutamate  (mitochondrion)

220. ABAT_b
   L-Glutamate + Succinic semialdehyde => 4-Aminobutanoate + 2-Oxoglutarate  (mitochondrion)

221. TYRTAm_b
   2-Oxoglutarate + L-Tyrosine => 3-(4-Hydroxyphenyl)pyruvate + L-Glutamate  (mitochondrion)

222. ASPO2m
   L-Aspartate + O2 => H+ + Hydrogen peroxide + Iminoaspartate  (mitochondrion)

223. SSNOm
   H2O + NAD+ + Succinic semialdehyde => 2 H+ + NADH + Succinate  (mitochondrion)

224. SUCL_gdp_m_f
   CoA + GTP C10H12N5O14P3 + Succinate => GDP C10H12N5O11P2 + Phosphate + Succinyl-CoA  (mitochondrion)

225. SUCL_gdp_m_b
   GDP C10H12N5O11P2 + Phosphate + Succinyl-CoA => CoA + GTP C10H12N5O14P3 + Succinate  (mitochondrion)

226. SUCDH_q8_m_f
   Ubiquinone-8 + Succinate => Fumarate + Ubiquinol-8  (mitochondrion)

227. SUCDH_q8_m_b
   Fumarate + Ubiquinol-8 => Ubiquinone-8 + Succinate  (mitochondrion)

228. SUCDHm
   FAD + Succinate => FADH2 + Fumarate  (mitochondrion)

229. MMSD
   CoA + Malonate semialdehyde + NAD+ => Acetyl-CoA + CO2 + NADH  (mitochondrion)

230. ACCOACm_f
   Acetyl-CoA + Carboxybiotin-carboxyl-carrier protein + H+ => Holo-[carboxylase] + Malonyl CoA C24H33N7O19P3S  (mitochondrion)

231. BTNCm
   ATP C10H12N5O13P3 + Holo-[carboxylase] + Bicarbonate => ADP C10H12N5O10P2 + Carboxybiotin-carboxyl-carrier protein + H+ + Phosphate  (mitochondrion)

232. ACCOACm_b
   Holo-[carboxylase] + Malonyl CoA C24H33N7O19P3S => Acetyl-CoA + Carboxybiotin-carboxyl-carrier protein + H+  (mitochondrion)

233. MERCPPYRST_b
   Pyruvate + Thiosulfate => hso3 + Mercaptopyruvate  (mitochondrion)

234. MERCPPYRST_f
   hso3 + Mercaptopyruvate => Pyruvate + Thiosulfate  (mitochondrion)

235. LLDHm_b
   H+ + NADH + Pyruvate => L-Lactate + NAD+  (mitochondrion)

236. LLDHm_f
   L-Lactate + NAD+ => H+ + NADH + Pyruvate  (mitochondrion)

237. GAPDH_nadp
   3-Phospho-D-glyceroyl phosphate + H+ + NADPH => Glyceraldehyde 3-phosphate + NADP+ + Phosphate  (cytosol)

238. LNLCCOAL
   ATP C10H12N5O13P3 + CoA + Linoleic acid (all cis C18:2) n-6 => AMP C10H12N5O7P + Linoleic coenzyme A + Diphosphate  (cytosol)

239. LNLNCACOAL
   ATP C10H12N5O13P3 + CoA + Alpha-Linolenic acid, C18:3, n-3 => AMP C10H12N5O7P + Alpha-Linolenoyl-CoA + Diphosphate  (cytosol)

240. LNLNCGCOAL
   ATP C10H12N5O13P3 + CoA + Gamma-linolenic acid => AMP C10H12N5O7P + Gamma-linolenoyl-CoA + Diphosphate  (cytosol)

241. AM6PT
   ATP C10H12N5O13P3 + D-Mannose => ADP C10H12N5O10P2 + H+ + D-Mannose 6-phosphate  (cytosol)

242. MPPM_f
   D-Mannose 6-phosphate => D-Mannose 1-phosphate  (cytosol)

243. GAMPG
   GTP C10H12N5O14P3 + H+ + D-Mannose 1-phosphate => GDP-D-mannose + Diphosphate  (cytosol)

244. GDPMANNE1_f
   GDP-D-mannose => GDP-L-galactose  (cytosol)

245. GDPMANNE1_b
   GDP-L-galactose => GDP-D-mannose  (cytosol)

246. GDPMANNE3_b+GDPMANNE2_b
   GDP-L-galactose => GDP-D-mannose  (cytosol)

247. MPPM_b
   D-Mannose 1-phosphate => D-Mannose 6-phosphate  (cytosol)

248. GDR_nadp
   Oxidized glutathione + H+ + NADPH => 2 Reduced glutathione + NADP+  (cytosol)

249. GGGAP
   Reduced glutathione + H2O => cys_gly + L-Glutamate  (cytosol)

250. CGDP
   cys_gly + H+ + H2O => L-Cysteine + Glycine  (cytosol)

251. FACOAL181
   ATP C10H12N5O13P3 + CoA + Octadecenoate (18:1(9Z)) => AMP C10H12N5O7P + (9Z)-octadecenoyl-coa + Diphosphate  (cytosol)

252. G3PD3
   Dihydroxyacetone phosphate + FADH2 => FAD + Glycerol 3-phosphate  (cytosol)

253. DHLDH
   Dihydrolipolprotein H2S2X + NAD+ => H+ + Lipoylprotein S2X + NADH  (mitochondrion)

254. ACP
   3-Phospho-D-glyceroyl phosphate + H2O => 3-Phospho-D-glycerate + H+ + Phosphate  (cytosol)

255. GAPDHi
   3-Phospho-D-glyceroyl phosphate + H+ + NADH => Glyceraldehyde 3-phosphate + NAD+ + Phosphate  (cytosol)

256. GLUKB
   ATP C10H12N5O13P3 + glc_B => ADP C10H12N5O10P2 + Beta D glucose 6 phosphate C6H11O9P + H+  (cytosol)

257. PGIB_f
   Beta D glucose 6 phosphate C6H11O9P => Beta-D-Fructose 6-phosphate  (cytosol)

258. PGIB_b
   Beta-D-Fructose 6-phosphate => Beta D glucose 6 phosphate C6H11O9P  (cytosol)

259. ATPCS
   ATP C10H12N5O13P3 + Citrate + CoA => Acetyl-CoA + ADP C10H12N5O10P2 + Oxaloacetate + Phosphate  (cytosol)

260. HDAO10x
   Glycolate C2H3O3 + O2 => Glyoxylate + Hydrogen peroxide  (peroxisome)

261. MALSx
   Acetyl-CoA + Glyoxylate + H2O => CoA + H+ + L-Malate  (peroxisome)

262. MDHx_b
   L-Malate + NAD+ => H+ + NADH + Oxaloacetate  (peroxisome)

263. CSx
   Acetyl-CoA + H2O + Oxaloacetate => Citrate + CoA + H+  (peroxisome)

264. MDHx_f
   H+ + NADH + Oxaloacetate => L-Malate + NAD+  (peroxisome)

265. ITKPH
   H2O + 1D myo Inositol 1 3 4 5 tetrakisphosphate C6H8O18P4 => 1D-myo-Inositol 1,3,4-trisphosphate + Phosphate  (cytosol)

266. MIOOR
   Myo-Inositol + O2 => D-Glucuronate + H+ + H2O  (cytosol)

267. GLCURK
   ATP C10H12N5O13P3 + D-Glucuronate => ADP C10H12N5O10P2 + D-Glucuronate 1-phosphate  (cytosol)

268. GLCUR1PUT
   D-Glucuronate 1-phosphate + UTP C9H11N2O15P3 => Diphosphate + UDP-D-glucuronate  (cytosol)

269. UDPGLCURH
   H2O + UDP-D-glucuronate => D-Glucuronate + H+ + UDP C9H11N2O12P2  (cytosol)

270. ATUD
   ATP C10H12N5O13P3 + UDP C9H11N2O12P2 => ADP C10H12N5O10P2 + UTP C9H11N2O15P3  (cytosol)

271. UTAL
   ATP C10H12N5O13P3 + Ammonium + UTP C9H11N2O15P3 => ADP C10H12N5O10P2 + CTP C9H12N3O14P3 + 2 H+ + Phosphate  (cytosol)

272. UTPH
   H2O + UTP C9H11N2O15P3 => H+ + Phosphate + UDP C9H11N2O12P2  (cytosol)

273. UPH
   H2O + UDP C9H11N2O12P2 => H+ + Phosphate + UMP C9H11N2O9P  (cytosol)

274. UTPPH
   H2O + UTP C9H11N2O15P3 => H+ + Diphosphate + UMP C9H11N2O9P  (cytosol)

275. UG1PUT
   D-Glucose 1-phosphate + H+ + UTP C9H11N2O15P3 => Diphosphate + UDPglucose  (cytosol)

276. CALLOSES
   H2O + 2 UDPglucose => callose + 2 H+ + 2 UDP C9H11N2O12P2  (cytosol)

277. UG4E_f
   UDPglucose => UDPgalactose  (cytosol)

278. UG4E_b
   UDPgalactose => UDPglucose  (cytosol)

279. UGDH
   H2O + 2 NAD+ + UDPglucose => 3 H+ + 2 NADH + UDP-D-glucuronate  (cytosol)

280. UGDC
   H+ + UDP-D-glucuronate => CO2 + UDP-D-xylose  (cytosol)

281. PAIL4PT18111Z160
   ATP C10H12N5O13P3 + 1-Phosphatidyl-D-myo-inositol (1-(11Z)-octadecenoyl,2-hexadecanoyl, 18:1(11Z)/16:0) => ADP C10H12N5O10P2 + H+ + pail4P18111Z160  (cytosol)

282. PAIL45PT18111Z160
   ATP C10H12N5O13P3 + pail4P18111Z160 => ADP C10H12N5O10P2 + H+ + pail45P18111Z160  (cytosol)

283. PAIL45PH18111Z160
   H2O + pail45P18111Z160 => pail4P18111Z160 + Phosphate  (cytosol)

284. PAIL45ITPH18111Z160
   H2O + pail45P18111Z160 => 1,2-Diacyl-sn-glycerol (1-(11Z)-octadecenoyl,2-hexadecanoyl, 18:1(11Z)/16:0) + 2 H+ + 1D myo Inositol 1 4 5 trisphosphate C6H9O15P3  (cytosol)

285. MITP
   H2O + 1D myo Inositol 1 4 5 trisphosphate C6H9O15P3 => 1D-myo-Inositol 1,4-bisphosphate + Phosphate  (cytosol)

286. MIBP
   H2O + 1D-myo-Inositol 1,4-bisphosphate => 1D-myo-Inositol 4-phosphate + Phosphate  (cytosol)

287. PAIL4PT1819Z160
   ATP C10H12N5O13P3 + 1-Phosphatidyl-D-myo-inositol (1-(9Z)-octadecenoyl,2-hexadecanoyl, 18:1(9Z)/16:0) => ADP C10H12N5O10P2 + H+ + pail4P1819Z160  (cytosol)

288. PAIL45PT1819Z160
   ATP C10H12N5O13P3 + pail4P1819Z160 => ADP C10H12N5O10P2 + H+ + pail45P1819Z160  (cytosol)

289. PAIL45PH1819Z160
   H2O + pail45P1819Z160 => pail4P1819Z160 + Phosphate  (cytosol)

290. PAIL45ITPH1819Z160
   H2O + pail45P1819Z160 => 1,2-Diacyl-sn-glycerol (1-(9Z)-octadecenoyl,2-hexadecanoyl, 18:1(9Z)/16:0) + 2 H+ + 1D myo Inositol 1 4 5 trisphosphate C6H9O15P3  (cytosol)

291. DHPR
   2,3-Dihydrodipicolinate + H+ + NADPH => NADP+ + 2,3,4,5-Tetrahydrodipicolinate  (cytosol)

292. ACRSP
   2h3kmtp + H2O => 12dmpo + Phosphate  (cytosol)

293. M5TAP
   5-Methylthioadenosine + Phosphate => 5-Methylthio-5-deoxy-D-ribose 1-phosphate + Adenine  (cytosol)

294. M5TRPI+M5TRPH_f
   5-Methylthio-5-deoxy-D-ribose 1-phosphate => 2,3-diketo-5-methylthio-1-phosphopentane + H2O  (cytosol)

295. M5TRK
   5-Methylthio-D-ribose + ATP C10H12N5O13P3 => 5-Methylthio-5-deoxy-D-ribose 1-phosphate + ADP C10H12N5O10P2 + H+  (cytosol)

296. AN2PT
   ATP C10H12N5O13P3 + NAD+ => ADP C10H12N5O10P2 + H+ + NADP+  (cytosol)

297. N2PH
   NAD+ + Phosphate => H2O + NADP+  (cytosol)

298. NADHOR_2m
   H+ + NADH + Ubiquinone-8 => NAD+ + Ubiquinol-8  (mitochondrion)

299. IDP
   H2O + Diphosphate => 2 Phosphate  (cytosol)

300. PPDH
   H+ + Prephenate => CO2 + H2O + Phenylpyruvate  (cytosol)

301. PPOR
   NAD+ + Prephenate => 3-(4-Hydroxyphenyl)pyruvate + CO2 + NADH  (chloroplast)

302. AROATh
   L-Glutamate + Prephenate => 2-Oxoglutarate + aro_L + H+  (chloroplast)

303. AROORh
   aro_L + H+ + NADP+ => CO2 + NADPH + L-Tyrosine  (chloroplast)

304. AROHLh
   aro_L + 2 H+ => CO2 + H2O + L-Phenylalanine  (chloroplast)

305. AROAT2h
   L-Aspartate + Prephenate => aro_L + H+ + Oxaloacetate  (chloroplast)

306. ARDC
   L-Arginine + H+ => Agmatine + CO2  (mitochondrion)

307. CPPPGOR
   2 S-Adenosyl-L-methionine + Coproporphyrinogen III => 2 CO2 + 2 5'-Deoxyadenosine + 2 L-Methionine + Protoporphyrinogen IX  (chloroplast)

308. HOXGh
   3 H+ + 3 NADPH + 3 O2 + Protoheme C34H30FeN4O4 => Biliverdin cytosol + Carbon monoxide + Fe2+ + 3 H2O + 3 NADP+  (chloroplast)

309. PCBOR
   Biliverdin cytosol + 2 Reduced ferredoxin => 2 Oxidized ferredoxin + pcb  (chloroplast)

310. PPACOAL
   ATP C10H12N5O13P3 + CoA + Propionate (n-C3:0) => AMP C10H12N5O7P + Propanoyl-CoA + Diphosphate  (cytosol)

311. AAL_fum
   N6-(1,2-Dicarboxyethyl)-AMP => AMP C10H12N5O7P + Fumarate  (cytosol)

312. ADEC
   ATP C10H12N5O13P3 => CAMP C10H11N5O6P + Diphosphate  (cytosol)

313. APN
   CAMP C10H11N5O6P + H2O => AMP C10H12N5O7P + H+  (cytosol)

314. ADNKm
   Adenosine + ATP C10H12N5O13P3 => ADP C10H12N5O10P2 + AMP C10H12N5O7P + H+  (mitochondrion)

315. ADPA
   ADP C10H12N5O10P2 + H2O => AMP C10H12N5O7P + H+ + Phosphate  (cytosol)

316. AMP5N
   AMP C10H12N5O7P + H2O => Adenosine + Phosphate  (cytosol)

317. ADNDA
   Adenosine + H+ + H2O => Inosine + Ammonium  (cytosol)

318. ADNK
   Adenosine + ATP C10H12N5O13P3 => ADP C10H12N5O10P2 + AMP C10H12N5O7P + H+  (cytosol)

319. ADRH
   Adenosine + H2O => Adenine + D-Ribose  (cytosol)

320. ADSH_b
   Adenosine + L-Homocysteine => S-Adenosyl-L-homocysteine + H2O  (cytosol)

321. ADSH_f
   S-Adenosyl-L-homocysteine + H2O => Adenosine + L-Homocysteine  (cytosol)

322. AMPD
   AMP C10H12N5O7P + H+ + H2O => IMP C10H11N4O8P + Ammonium  (cytosol)

323. ATAM
   AMP C10H12N5O7P + ATP C10H12N5O13P3 => 2 ADP C10H12N5O10P2  (cytosol)

324. ATAMm
   AMP C10H12N5O7P + ATP C10H12N5O13P3 => 2 ADP C10H12N5O10P2  (mitochondrion)

325. ATGD
   ATP C10H12N5O13P3 + GDP C10H12N5O11P2 => ADP C10H12N5O10P2 + GTP C10H12N5O14P3  (cytosol)

326. ATPPH
   ATP C10H12N5O13P3 + H2O => ADP C10H12N5O10P2 + H+ + Phosphate  (cytosol)

327. GDPA
   GDP C10H12N5O11P2 + H2O => GMP C10H12N5O8P + H+ + Phosphate  (cytosol)

328. GTPA
   GTP C10H12N5O14P3 + H2O => GDP C10H12N5O11P2 + H+ + Phosphate  (cytosol)

329. GTPOP
   GDP C10H12N5O11P2 + H+ + Phosphoenolpyruvate => GTP C10H12N5O14P3 + Pyruvate  (cytosol)

330. NDPKm
   ATP C10H12N5O13P3 + DADP C10H12N5O9P2 => ADP C10H12N5O10P2 + DATP C10H12N5O12P3  (mitochondrion)

331. NTDP
   GTP C10H12N5O14P3 + H2O => GMP C10H12N5O8P + H+ + Diphosphate  (cytosol)

332. R5PDP
   ATP C10H12N5O13P3 + Alpha-D-Ribose 5-phosphate => AMP C10H12N5O7P + H+ + 5-Phospho-alpha-D-ribose 1-diphosphate  (cytosol)

333. RSPN
   Guanosine + H2O => Guanine + D-Ribose  (cytosol)

334. SUAT
   ATP C10H12N5O13P3 + H+ + Sulfate => Adenosine 5'-phosphosulfate + Diphosphate  (cytosol)

335. AASP
   Adenosine 5'-phosphosulfate + ATP C10H12N5O13P3 => ADP C10H12N5O10P2 + H+ + 3'-Phosphoadenylyl sulfate  (cytosol)

336. URO2
   NADH + O2 + Urate C5H4N4O3 => 5-Hydroxyisourate + H2O + NAD+  (mitochondrion)

337. HIUH+ATS
   5-Hydroxyisourate + H2O => Allantoin + CO2 + H+  (mitochondrion)

338. ATDCDm
   ATP C10H12N5O13P3 + DCDP C9H12N3O10P2 => ADP C10H12N5O10P2 + DCTP C9H12N3O13P3  (mitochondrion)

339. ATDTDm
   ATP C10H12N5O13P3 + DTDP C10H13N2O11P2 => ADP C10H12N5O10P2 + DTTP C10H13N2O14P3  (mitochondrion)

340. ATUDm
   ATP C10H12N5O13P3 + UDP C9H11N2O12P2 => ADP C10H12N5O10P2 + UTP C9H11N2O15P3  (mitochondrion)

341. ALCDH_nadp_i
   Acetaldehyde + H+ + NADPH => Ethanol + NADP+  (cytosol)

342. ALCDHi
   Acetaldehyde + H+ + NADH => Ethanol + NAD+  (cytosol)

343. ALCDHmi
   Acetaldehyde + H+ + NADH => Ethanol + NAD+  (mitochondrion)

344. ALDDH
   Acetaldehyde + H2O + NAD+ => Acetate + 2 H+ + NADH  (cytosol)

345. ALDDHm
   Acetaldehyde + H2O + NAD+ => Acetate + 2 H+ + NADH  (mitochondrion)

346. THP
   H2O + Alpha,alpha'-Trehalose 6-phosphate => Phosphate + Trehalose  (cytosol)

347. ICDHm
   Isocitrate + NAD+ => 2-Oxoglutarate + CO2 + NADH  (mitochondrion)

348. SPPS2
   Geranyl diphosphate + 7 Isopentenyl diphosphate => 7 Diphosphate + spp  (chloroplast)

349. ALPH
   Allophanate C2H3N2O3 + 3 H+ + H2O => 2 CO2 + 2 Ammonium  (cytosol)

350. IVCDH
   FAD + Isovaleryl-CoA => 3-Methylbut-2-enoyl-CoA + FADH2  (mitochondrion)

351. MCDH
   FAD + Isobutyryl-CoA => 2-Methylprop-2-enoyl-CoA + FADH2  (mitochondrion)

352. ECH_3hibutcoa
   2-Methylprop-2-enoyl-CoA + H2O => (S)-3-Hydroxyisobutyryl-CoA  (mitochondrion)

353. MCDH_2mb2coa
   2-Methylbutanoyl-CoA + FAD => Trans-2-Methylbut-2-enoyl-CoA + FADH2  (mitochondrion)

354. ECH_3hmbcoa
   Trans-2-Methylbut-2-enoyl-CoA + H2O => (S)-3-Hydroxy-2-methylbutyryl-CoA  (mitochondrion)

355. HMNOS_f
   (S)-3-Hydroxy-2-methylbutyryl-CoA + NAD+ => 2-Methyl-3-acetoacetyl-CoA + H+ + NADH  (mitochondrion)

356. ACCAT
   2-Methyl-3-acetoacetyl-CoA + CoA => Acetyl-CoA + Propanoyl-CoA  (mitochondrion)

357. HMNOS_b
   2-Methyl-3-acetoacetyl-CoA + H+ + NADH => (S)-3-Hydroxy-2-methylbutyryl-CoA + NAD+  (mitochondrion)

358. PYAMPP
   H2O + Pyridoxamine 5'-phosphate => Phosphate + Pyridoxamine  (cytosol)

359. APPRT_b
   AMP C10H12N5O7P + Diphosphate => Adenine + 5-Phospho-alpha-D-ribose 1-diphosphate  (cytosol)

360. GBDP_b
   GDP C10H12N5O11P2 + Diphosphate => H2O + Guanosine 3',5'-bis(diphosphate)  (cytosol)

361. GBDP_f
   H2O + Guanosine 3',5'-bis(diphosphate) => GDP C10H12N5O11P2 + Diphosphate  (cytosol)

362. DSMSTOLD_b+DDSMSTOLD_b
   Desmosterol; 3beta-cholesta-5,24-dien-3-ol => 5alpha-Cholesta-7,24-dien-3beta-ol  (cytosol)

363. LCYA_b+LCYD_b
   Alpha-Carotene => lyc  (chloroplast)

364. LCYA_b+LCYE_f+LCYE_b+LCYD_b
   Alpha-Carotene => lyc  (chloroplast)

365. ENO_b+PGM_b
   H2O + Phosphoenolpyruvate => 3-Phospho-D-glycerate  (cytosol)

366. ENO_b+2PGtm_f+2PGtm_b+PGM_b
   H2O + Phosphoenolpyruvate => 3-Phospho-D-glycerate  (cytosol)

367. ENO_b+2PGtm_f+PGMm_b+PGMm_f+2PGtm_b+PGM_b
   H2O + Phosphoenolpyruvate => 3-Phospho-D-glycerate  (cytosol)

368. ENO_b+2PGth_f+2PGth_b+2PGtm_f+PGMm_b+PGMm_f+2PGtm_b+PGM_b
   H2O + Phosphoenolpyruvate => 3-Phospho-D-glycerate  (cytosol)

369. MGC_b+HMGL
   3-Methylglutaconyl-CoA + H2O => Acetoacetate + Acetyl-CoA + H+  (mitochondrion)

370. HBNOm_b
   Acetoacetate + H+ + NADH => (R)-3-Hydroxybutanoate + NAD+  (mitochondrion)

371. HBNOm_f
   (R)-3-Hydroxybutanoate + NAD+ => Acetoacetate + H+ + NADH  (mitochondrion)

372. AGAT
   L-Alanine + Glyoxylate => Glycine + Pyruvate  (mitochondrion)

373. GHMT_f
   Glycine + H2O + 5,10-Methylenetetrahydrofolate => L-Serine + 5,6,7,8-Tetrahydrofolate  (mitochondrion)

374. GHMT_b
   L-Serine + 5,6,7,8-Tetrahydrofolate => Glycine + H2O + 5,10-Methylenetetrahydrofolate  (mitochondrion)

375. TTS
   L-Cysteine + Glycine + NAD+ => adpemtc + L-Alanine + 3 H2O + Nicotinamide  (mitochondrion)

376. ADPEMTCH
   adpemtc + H2O => AMP C10H12N5O7P + cmtep + 2 H+  (mitochondrion)

377. GLYS
   CO2 + 5,10-Methylenetetrahydrofolate + NADH + Ammonium => Glycine + NAD+ + 5,6,7,8-Tetrahydrofolate  (mitochondrion)

378. PROOR_f
   L-Proline + Ubiquinone-8 => 1-Pyrroline-5-carboxylate + H+ + Ubiquinol-8  (mitochondrion)

379. PCOR
   1-Pyrroline-5-carboxylate + 2 H2O + NAD+ => L-Glutamate + H+ + NADH  (mitochondrion)

380. PROOR_b
   1-Pyrroline-5-carboxylate + H+ + Ubiquinol-8 => L-Proline + Ubiquinone-8  (mitochondrion)

381. 44MZYMOR_f
   4 4 dimethylcholesta 8 14 24 trienol C29H46O + H+ + NADPH => 4 4 dimethylzymosterol C29H48O + NADP+  (cytosol)

382. 44MZYMOR_b
   4 4 dimethylzymosterol C29H48O + NADP+ => 4 4 dimethylcholesta 8 14 24 trienol C29H46O + H+ + NADPH  (cytosol)

383. CY_focytc_h_f
   Ferricytochrome c C42H52FeN8O6S2 => Ferrocytochrome c C42H53FeN8O6S2  (chloroplast)

384. CY_focytc_h_b
   Ferrocytochrome c C42H53FeN8O6S2 => Ferricytochrome c C42H52FeN8O6S2  (chloroplast)

385. CY_focytb5_c_f
   Ferricytochrome b5 => Ferrocytochrome b5  (cytosol)

386. CY_focytb5_c_b
   Ferrocytochrome b5 => Ferricytochrome b5  (cytosol)

387. ACACT1_f
   Acetoacetyl-CoA + CoA => 2 Acetyl-CoA  (peroxisome)

388. ACACT1_b
   2 Acetyl-CoA => Acetoacetyl-CoA + CoA  (peroxisome)

389. ACACT4_b
   Acetyl-CoA + Octanoyl-CoA (n-C8:0CoA) => 3-Oxodecanoyl-CoA + CoA  (peroxisome)

390. ACACT4_f
   3-Oxodecanoyl-CoA + CoA => Acetyl-CoA + Octanoyl-CoA (n-C8:0CoA)  (peroxisome)

391. ACACT5_b
   Acetyl-CoA + Decanoyl-CoA (n-C10:0CoA) => 3-Oxododecanoyl-CoA + CoA  (peroxisome)

392. ACACT5_f
   3-Oxododecanoyl-CoA + CoA => Acetyl-CoA + Decanoyl-CoA (n-C10:0CoA)  (peroxisome)

393. ACACT6_b
   Acetyl-CoA + Dodecanoyl-CoA (n-C12:0CoA) => 3-Oxotetradecanoyl-CoA + CoA  (peroxisome)

394. ACACT6_f
   3-Oxotetradecanoyl-CoA + CoA => Acetyl-CoA + Dodecanoyl-CoA (n-C12:0CoA)  (peroxisome)

395. ACACT7_b
   Acetyl-CoA + Tetradecanoyl-CoA (n-C14:0CoA) => 3-Oxohexadecanoyl-CoA + CoA  (peroxisome)

396. ACACT7_f
   3-Oxohexadecanoyl-CoA + CoA => Acetyl-CoA + Tetradecanoyl-CoA (n-C14:0CoA)  (peroxisome)

397. DAGK181
   1,2-Diacyl-sn-glycerol (1,2-di-(11Z)-octadecenoyl, 18:1(11Z)/18:1(11Z)) + ATP C10H12N5O13P3 => ADP C10H12N5O10P2 + H+ + 1-(11Z)-octadecenoyl,2-(11Z)-octadecenoyl-sn-glycerol 3-phosphate  (cytosol)

398. PAPA181
   H2O + 1-(11Z)-octadecenoyl,2-(11Z)-octadecenoyl-sn-glycerol 3-phosphate => 1,2-Diacyl-sn-glycerol (1,2-di-(11Z)-octadecenoyl, 18:1(11Z)/18:1(11Z)) + Phosphate  (cytosol)

399. PDHe3mr_f
   Dihydrolipoamide C8H17NOS2 + NAD+ => H+ + Lipoamide C8H15NOS2 + NADH  (mitochondrion)

400. PDHe3mr_b
   H+ + Lipoamide C8H15NOS2 + NADH => Dihydrolipoamide C8H17NOS2 + NAD+  (mitochondrion)

401. GLYCLTD
   Glyoxylate + H+ + NADH => Glycolate C2H3O3 + NAD+  (cytosol)

402. DAPEP_f
   LL-2,6-Diaminoheptanedioate => 26dap_M  (cytosol)

403. DAPEP_b
   26dap_M => LL-2,6-Diaminoheptanedioate  (cytosol)

404. ANNA_f
   ATP C10H12N5O13P3 + H+ + Nicotinate D-ribonucleotide => Deamino-NAD+ + Diphosphate  (cytosol)

405. ANNA_b
   Deamino-NAD+ + Diphosphate => ATP C10H12N5O13P3 + H+ + Nicotinate D-ribonucleotide  (cytosol)

406. NRPH_f
   H2O + Nicotinate D-ribonucleotide => Nicotinate D-ribonucleoside + Phosphate  (cytosol)

407. NRS
   ATP C10H12N5O13P3 + Nicotinate D-ribonucleoside => ADP C10H12N5O10P2 + H+ + Nicotinate D-ribonucleotide  (cytosol)

408. NRPH_b
   Nicotinate D-ribonucleoside + Phosphate => H2O + Nicotinate D-ribonucleotide  (cytosol)

409. DAMPH_f
   DAMP C10H12N5O6P + H2O => Deoxyadenosine + Phosphate  (cytosol)

410. DAD2PT
   ATP C10H12N5O13P3 + Deoxyadenosine => ADP C10H12N5O10P2 + DAMP C10H12N5O6P + H+  (cytosol)

411. DAMPH_b
   Deoxyadenosine + Phosphate => DAMP C10H12N5O6P + H2O  (cytosol)

412. URDGLYCAH_f
   2 H+ + H2O + (-)-Ureidoglycolate => CO2 + Glyoxylate + 2 Ammonium  (cytosol)

413. URDGLYCAH_b
   CO2 + Glyoxylate + 2 Ammonium => 2 H+ + H2O + (-)-Ureidoglycolate  (cytosol)

414. DCYTPT
   ATP C10H12N5O13P3 + Deoxycytidine => ADP C10H12N5O10P2 + DCMP C9H12N3O7P + H+  (cytosol)

415. DCMP
   DCMP C9H12N3O7P + H2O => Deoxycytidine + Phosphate  (cytosol)

416. ATCM
   ATP C10H12N5O13P3 + CMP C9H12N3O8P => ADP C10H12N5O10P2 + CDP C9H12N3O11P2  (cytosol)

417. ATCY
   ATP C10H12N5O13P3 + Cytidine => ADP C10H12N5O10P2 + CMP C9H12N3O8P + H+  (cytosol)

418. CMP
   CMP C9H12N3O8P + H2O => Cytidine + Phosphate  (cytosol)

419. CDDA
   Cytidine + H+ + H2O => Ammonium + Uridine  (cytosol)

420. CYRH
   Cytidine + H2O => Cytosine + D-Ribose  (cytosol)

421. CSDA
   Cytosine + H+ + H2O => Ammonium + Uracil  (cytosol)

422. GTCY
   Cytidine + GTP C10H12N5O14P3 => CMP C9H12N3O8P + GDP C10H12N5O11P2 + H+  (cytosol)

423. LALDD2_f
   D-Lactaldehyde + NAD+ => H+ + Methylglyoxal + NADH  (cytosol)

424. LALDD2_b
   H+ + Methylglyoxal + NADH => D-Lactaldehyde + NAD+  (cytosol)

425. ARPT
   ATP C10H12N5O13P3 + Riboflavin C17H20N4O6 => ADP C10H12N5O10P2 + FMN C17H19N4O9P + H+  (cytosol)

426. R5PPH
   FMN C17H19N4O9P + H2O => Phosphate + Riboflavin C17H20N4O6  (cytosol)

427. SPHINGSAT
   Palmitoyl-CoA (n-C16:0CoA) + Sphingosine cytosol => cer + CoA + H+  (cytosol)

428. CERAH
   cer + H2O => Hexadecanoate (n-C16:0) + Sphingosine cytosol  (cytosol)

429. SPHGNAT
   Palmitoyl-CoA (n-C16:0CoA) + Sphinganine C18H40NO2 => CoA + dhcer + H+  (cytosol)

430. DHCERAH
   dhcer + H2O => Hexadecanoate (n-C16:0) + Sphinganine C18H40NO2  (cytosol)

431. TSULc_f
   hso3 + Sulfur => Thiosulfate  (cytosol)

432. TSULc_b
   Thiosulfate => hso3 + Sulfur  (cytosol)